Generated by homology with MetaCyc database (JunGeng/Microbiota-D3): L-lysine biosynthesis VI
Organism: Alistipes shahii WAL 8301
5 reactions and 5 genes.

1. 4-hydroxy-tetrahydrodipicolinate synthase (DIHYDRODIPICSYN-RXN), EC 4.3.3.7
   L-aspartate 4-semialdehyde + pyruvate -> (2S,4S)-4-hydroxy-2,3,4,5-tetrahydrodipicolinate + H+ + H2O  (system)
   Genes: dapA
   Evidence: PMID 20503968

2. 4-hydroxy-tetrahydrodipicolinate reductase (RXN-14014), EC 1.17.1.8
   (2S,4S)-4-hydroxy-2,3,4,5-tetrahydrodipicolinate + NADH-P-OR-NOP + H+ -> (S)-2,3,4,5-tetrahydrodipicolinate + NAD(P)+ + H2O  (system)
   Genes: dapB
   Evidence: PMID 4378965

3. diaminopimelate decarboxylase (DIAMINOPIMDECARB-RXN), EC 4.1.1.20
   meso-diaminopimelate + H+ -> CO2 + L-lysine  (system)
   Genes: lysA

4. aspartate kinase;aspartokinase (ASPARTATEKIN-RXN), EC 2.7.2.4
   ATP + L-aspartate -> ADP + L-aspartyl-4-phosphate  (system)
   Genes: NQ492_RS09765

5. aspartate semialdehyde dehydrogenase;aspartate-beta-semialdehyde dehydrogenase;aspartate-semialdehyde dehydrogenase (ASPARTATE-SEMIALDEHYDE-DEHYDROGENASE-RXN), EC 1.2.1.11
   L-aspartate 4-semialdehyde + NADP+ + phosphate <-> L-aspartyl-4-phosphate + NADPH + H+  (system)
   Genes: NQ492_RS09815

Genes: dapA, lysA, dapB, NQ492_RS09765, NQ492_RS09815